# Cardiolipin Biosynthesis CL(i-12:0/i-12:0/i-21:0/i-20:0) (SMP0051346, PW052254)

Organism: Homo sapiens
Category: Disease

## Summary
Cardiolipin (CL) is an important component of the inner mitochondrial membrane where it constitutes about 20% of the total lipid composition. It is essential for the optimal function of numerous enzymes that are involved in mitochondrial energy metabolism. (Wikipedia) Cardiolipin biosynthesis occurs mainly in the mitochondria, but there also exists an alternative synthesis route for CDP-diacylglycerol that takes place in the endoplasmic reticulum. This second route may supplement this pathway. All membrane-localized enzymes are coloured dark green in the image. First, dihydroxyacetone phosphate (or glycerone phosphate) from glycolysis is used by the cytosolic enzyme glycerol-3-phosphate dehydrogenase [NAD(+)] to synthesize sn-glycerol 3-phosphate. Second, the mitochondrial outer membrane enzyme glycerol-3-phosphate acyltransferase esterifies an acyl-group to the sn-1 position of sn-glycerol 3-phosphate to form 1-acyl-sn-glycerol 3-phosphate (lysophosphatidic acid or LPA). Third, the enzyme 1-acyl-sn-glycerol-3-phosphate acyltransferase converts LPA into phosphatidic acid (PA or 1,2-diacyl-sn-glycerol 3-phosphate) by esterifying an acyl-group to the sn-2 position of the glycerol backbone. PA is then transferred to the inner mitochondrial membrane to continue cardiolipin synthesis. Fourth, magnesium-dependent phosphatidate cytidylyltransferase catalyzes the conversion of PA into CDP-diacylglycerol. Fifth, CDP-diacylglycerol--glycerol-3-phosphate 3-phosphatidyltransferase synthesizes phosphatidylglycerophosphate (PGP). Sixth, phosphatidylglycerophosphatase and protein-tyrosine phosphatase dephosphorylates PGP to form phosphatidylglycerol (PG). Last, cardiolipin synthase catalyzes the synthesis of cardiolipin by transferring a phosphatidyl group from a second CDP-diacylglycerol to PG. It requires a divalent metal cation cofactor. Newly synthesized cardiolipins undergo remodeling, a process carried out by the enzyme tafazzin. A mutated tafazzin gene disrupts this post-synthetic remodeling and causes Barth syndrome (BTHS), an X-linked human disease (PMID: 16973164). BTHS patients seem to lack acyl specificity and consequently, many potential cardiolipin species can exist (PMID: 16226238).

## Steps
1. NADH + Dihydroxyacetone phosphate + Hydrogen Ion => NAD + Glycerol 3-phosphate; catalysed by Glycerol-3-phosphate dehydrogenase [NAD(+)], cytoplasmic (GPD1)
2. Isododecanoyl-CoA + Glycerol 3-phosphate => Coenzyme A + LPA(i-12:0/0:0); catalysed by Glycerol-3-phosphate acyltransferase 1, mitochondrial (GPAM)
3. LPA(i-12:0/0:0) + Isododecanoyl-CoA => Coenzyme A + PA(i-12:0/i-12:0); catalysed by 1-acyl-sn-glycerol-3-phosphate acyltransferase epsilon (AGPAT5)
4. PA(i-12:0/i-12:0) + Cytidine triphosphate => Pyrophosphate + CDP-DG(i-12:0/i-12:0); catalysed by Phosphatidate cytidylyltransferase 2 (CDS2); EC 2.7.7.41
5. CDP-DG(i-12:0/i-12:0) + Glycerol 3-phosphate => Cytidine monophosphate + PGP(i-12:0/i-12:0); catalysed by CDP-diacylglycerol--glycerol-3-phosphate 3-phosphatidyltransferase, mitochondrial (PGS1); EC 2.7.8.5
6. Water + PGP(i-12:0/i-12:0) => PG(i-12:0/i-12:0) + Phosphate; catalysed by Phosphatidylglycerophosphatase and protein-tyrosine phosphatase 1 (PTPMT1)
7. PG(i-12:0/i-12:0) + CDP-DG(i-21:0/i-20:0) => Cytidine monophosphate + CL(i-12:0/i-12:0/i-21:0/i-20:0); catalysed by Cardiolipin synthase (CRLS1)

## Linked pathways
Glycolysis via Dihydroxyacetone phosphate

## Proteins
Phosphatidate cytidylyltransferase 2 (CDS2, O95674); Cardiolipin synthase (CRLS1, Q9UJA2); CDP-diacylglycerol--glycerol-3-phosphate 3-phosphatidyltransferase, mitochondrial (PGS1, Q32NB8); Glycerol-3-phosphate acyltransferase 1, mitochondrial (GPAM, Q9HCL2); Glycerol-3-phosphate dehydrogenase [NAD(+)], cytoplasmic (GPD1, P21695); Phosphatidylglycerophosphatase and protein-tyrosine phosphatase 1 (PTPMT1, Q8WUK0); 1-acyl-sn-glycerol-3-phosphate acyltransferase epsilon (AGPAT5, Q9NUQ2)

## Metabolites
CDP-DG(i-12:0/i-12:0); CDP-DG(i-21:0/i-20:0); CL(i-12:0/i-12:0/i-21:0/i-20:0); Coenzyme A; Cytidine monophosphate; Cytidine triphosphate; Dihydroxyacetone phosphate; Glycerol 3-phosphate; Hydrogen Ion; Isododecanoyl-CoA; LPA(i-12:0/0:0); NAD; NADH; PA(i-12:0/i-12:0); PG(i-12:0/i-12:0); PGP(i-12:0/i-12:0); Phosphate; Pyrophosphate; Water

## References
PMID 16678169, PMID 21173190, PMID 22409430, PMID 18238778, PMID 16460752, PMID 24549054, PMID 7772607, PMID 14702039, PMID 17974005